One subsystem of EMBL GEMs Timonella senegalensis JC301, a genome-scale metabolic model of Timonella senegalensis JC301: 5 reactions and 2 genes.
The model file names no subsystems; reactions are grouped by the subsystem or pathway that their identifiers have in BiGG, VMH, KEGG or MetaCyc, so a group may be only a fragment of its pathway.

- Farnesyl diphosphate + 7 Isopentenyl diphosphate -> 7 Diphosphate + (E,E,E,E,E,E,E,Z,Z) Decaprenyl diphosphate in the cytosol. DCPDPS, no gene assigned.
- Isopentenyl diphosphate + (E,E,E,E,E,E,E,Z,Z) Decaprenyl diphosphate -> Diphosphate + Undecaprenyl diphosphate in the cytosol. UDPDPS2, encoded by WP_019147755.1.
- Farnesyl diphosphate + 7 Isopentenyl diphosphate -> 7 Diphosphate + All trans Decaprenyl diphosphate in the cytosol. Decaprenyl synthase (EC 2.5.1.91), no gene assigned.
- Isopentenyl diphosphate + All trans Decaprenyl diphosphate -> Diphosphate + Undecaprenyl diphosphate in the cytosol. Undecaprenyl-diphosphate synthase, encoded by WP_019147755.1.
- 2-C-methyl-D-erythritol 2,4-cyclodiphosphate + H+ -> 1-hydroxy-2-methyl-2-(E)-butenyl 4-diphosphate + H2O in the cytosol. 2C-methyl-D-erythritol 2,4 cyclodiphosphate dehydratase, encoded by WP_081581412.1.

Genes: WP_081581412.1, WP_019147755.1

Subsystem: Polyprenyl Metabolism